Pathway: 2-Oxocarboxylic acid metabolism - Canis lupus familiaris (dog)
KEGG pathway cfa01210
Organism: Canis lupus familiaris (dog) (Eukaryotes > Animals > Mammals > Carnivora)
Projected from a reference pathway through KEGG orthologs, so not all of it need apply to this organism.
Class: Pathway map

2-Oxocarboxylic acids, also called 2-oxo acids and alpha-keto acids, are the most elementary set of metabolites that includes pyruvate (2-oxopropanoate), 2-oxobutanoate, oxaloacetate (2-oxosuccinate) and 2-oxoglutarate. This diagram illustrates the architecture of chain extension and modification reaction modules for 2-oxocarboxylic acids. The chain extension module RM001 is a tricarboxylic pathway where acetyl-CoA derived carbon is used to extend the chain length by one. The chain modification modules RM002 (including RM032) and RM033, together with a reductive amination step (RC00006 or RC00036), generate basic and branched-chain amino acids, respectively. The modification module RM030 is used in the biosynthesis of glucosinolates, a class of plant secondary metabolites, for conversion to oxime followed by addition of thio-glucose moiety. Furthermore, the chain extension from 2-oxoadipate to 2-oxosuberate is followed by coenzyme B biosynthesis in methonogenic archaea.

[Citrate cycle, first carbon oxidation, oxaloacetate => 2-oxoglutarate (module M00010, complete in this genome)]
1. Oxaloacetate + Acetyl-CoA => Citrate. Citrate + CoA <=> Acetyl-CoA + H2O + Oxaloacetate (R00351, EC 2.3.3.1). Catalysed by citrate synthase: CS (474403).
2. Citrate => Isocitrate. Citrate <=> cis-Aconitate + H2O (R01325, EC 4.2.1.3). Catalysed by aconitate hydratase: ACO2 (474487), ACO1 (481576). Then: Isocitrate <=> cis-Aconitate + H2O (R01900, EC 4.2.1.3). Catalysed by aconitate hydratase: ACO2, ACO1. Alternatively: Citrate <=> Isocitrate (R01324, EC 4.2.1.3). Catalysed by aconitate hydratase: ACO2, ACO1.
3. Isocitrate => 2-Oxoglutarate. Isocitrate + NADP+ <=> Oxalosuccinate + NADPH + H+ (R01899, EC 1.1.1.42). Catalysed by isocitrate dehydrogenase: IDH1 (478889), IDH2 (479043). Then: Oxalosuccinate <=> 2-Oxoglutarate + CO2 (R00268, EC 1.1.1.42). Catalysed by isocitrate dehydrogenase: IDH1, IDH2. Alternatively: Isocitrate + NADP+ <=> 2-Oxoglutarate + CO2 + NADPH + H+ (R00267, EC 1.1.1.42). Catalysed by isocitrate dehydrogenase: IDH1, IDH2. Alternatively: Isocitrate + NAD+ <=> 2-Oxoglutarate + CO2 + NADH + H+ (R00709, EC 1.1.1.41). Catalysed by isocitrate dehydrogenase (NAD+): IDH3B (477177), IDH3A (479066), IDH3G (481081).

[Further reactions]
- 3-Methyl-2-oxobutanoic acid <=> L-Valine. L-Valine + 2-Oxoglutarate <=> 3-Methyl-2-oxobutanoic acid + L-Glutamate (R01214, EC 2.6.1.42). Catalysed by branched-chain amino acid aminotransferase: BCAT2 (484394), BCAT1 (486633).
- (S)-3-Methyl-2-oxopentanoic acid <=> L-Isoleucine. L-Isoleucine + 2-Oxoglutarate <=> (S)-3-Methyl-2-oxopentanoic acid + L-Glutamate (R02199, EC 2.6.1.42). Catalysed by branched-chain amino acid aminotransferase: BCAT2, BCAT1.
- L-Glutamate => N-Acetyl-L-glutamate. Acetyl-CoA + L-Glutamate <=> CoA + N-Acetyl-L-glutamate (R00259, EC 2.3.1.1). Catalysed by N-acetylglutamate synthase: NAGS (490943).
- N-Acetylornithine => L-Ornithine. N-Acetylornithine + H2O <=> Acetate + L-Ornithine (R00669, EC 3.5.1.14). Catalysed by aminoacylase: ACY1 (476602).
- 2-Oxoglutarate <=> L-Glutamate. L-Alanine + 2-Oxoglutarate <=> Pyruvate + L-Glutamate (R00258, EC 2.6.1.2). Catalysed by alanine transaminase: GPT2 (609510), GPT (609914).
- Links 2-Oxoglutarate + L-Phenylalanine and L-Glutamate + Phenylpyruvate. L-Phenylalanine + 2-Oxoglutarate <=> Phenylpyruvate + L-Glutamate (R00694, EC 2.6.1.1). Catalysed by aspartate aminotransferase, cytoplasmic: GOT1L1 (475591), GOT1 (486834); aspartate aminotransferase, mitochondrial: GOT2 (478103).
- Links 2-Oxoglutarate + L-Tyrosine and L-Glutamate + 3-(4-Hydroxyphenyl)pyruvate. L-Tyrosine + 2-Oxoglutarate <=> 3-(4-Hydroxyphenyl)pyruvate + L-Glutamate (R00734, EC 2.6.1.1). Catalysed by aspartate aminotransferase, cytoplasmic: GOT1L1, GOT1; aspartate aminotransferase, mitochondrial: GOT2.
- 2-Oxoglutarate => Succinyl-CoA. 2-Oxoglutarate + CoA + NAD+ <=> Succinyl-CoA + CO2 + NADH + H+ (R08549, EC 1.2.1.105). Catalysed by 2-oxoglutarate dehydrogenase E1 component: OGDH (475499), OGDHL (477748); dihydrolipoyl dehydrogenase: DLD (403978); 2-oxoglutarate dehydrogenase E2 component (dihydrolipoamide succinyltransferase): DLST (100856446).
- 2-Oxoadipate => Glutaryl-CoA. 2-Oxoadipate + CoA + NAD+ <=> Glutaryl-CoA + CO2 + NADH + H+ (R01933, EC 1.2.1.-). Catalysed by dihydrolipoyl dehydrogenase: DLD; 2-oxoglutarate dehydrogenase E2 component (dihydrolipoamide succinyltransferase): DLST; 2-oxoadipate dehydrogenase E1 component: DHTKD1 (478008).
- 2-Oxoadipate <=> L-2-Aminoadipate. L-2-Aminoadipate + 2-Oxoglutarate <=> 2-Oxoadipate + L-Glutamate (R01939, EC 2.6.1.39). Catalysed by kynurenine/2-aminoadipate aminotransferase: AADAT (486059).
- Pyruvate => Acetyl-CoA. Pyruvate + CoA + NAD+ <=> Acetyl-CoA + CO2 + NADH + H+ (R00209, EC 1.2.1.104). Catalysed by pyruvate dehydrogenase E1 component subunit alpha: PDHA2 (119867228); pyruvate dehydrogenase E1 component subunit beta: PDHB (476574); dihydrolipoyl dehydrogenase: DLD; pyruvate dehydrogenase E2 component (dihydrolipoyllysine-residue acetyltransferase): DLAT (489406).
- 3-Methyl-2-oxobutanoic acid => 2-Methylpropanoyl-CoA. 3-Methyl-2-oxobutanoic acid + CoA + NAD+ <=> 2-Methylpropanoyl-CoA + CO2 + NADH + H+ (R01210, EC 1.2.1.25). Catalysed by 2-oxoisovalerate dehydrogenase E1 component subunit alpha: BCKDHA (484488); 2-oxoisovalerate dehydrogenase E1 component subunit beta: BCKDHB (474978); dihydrolipoyl dehydrogenase: DLD; 2-oxoisovalerate dehydrogenase E2 component (dihydrolipoyl transacylase): DBT (479929).
- 2-Oxobutanoate <=> (S)-2-Aminobutanoate. (S)-2-Aminobutanoate + 2-Oxoglutarate <=> 2-Oxobutanoate + L-Glutamate (R10991, EC 2.6.1.42). Catalysed by branched-chain amino acid aminotransferase: BCAT2, BCAT1.
- 2-Oxobutanoate <=> (S)-2-Aminobutanoate. L-Alanine + 2-Oxobutanoate <=> Pyruvate + (S)-2-Aminobutanoate (R10992, EC 2.6.1.44). Catalysed by alanine-glyoxylate transaminase / (R)-3-amino-2-methylpropionate-pyruvate transaminase: AGXT2 (612589).
- (S)-3-Methyl-2-oxopentanoic acid => (S)-2-Methylbutanoyl-CoA. (S)-3-Methyl-2-oxopentanoic acid + CoA + NAD+ <=> (S)-2-Methylbutanoyl-CoA + CO2 + NADH + H+ (R03171, EC 1.2.1.25). Catalysed by 2-oxoisovalerate dehydrogenase E1 component subunit alpha: BCKDHA; 2-oxoisovalerate dehydrogenase E1 component subunit beta: BCKDHB; dihydrolipoyl dehydrogenase: DLD; 2-oxoisovalerate dehydrogenase E2 component (dihydrolipoyl transacylase): DBT.
- Oxaloacetate <=> L-Aspartate. L-Aspartate + 2-Oxoglutarate <=> Oxaloacetate + L-Glutamate (R00355, EC 2.6.1.1). Catalysed by aspartate aminotransferase, cytoplasmic: GOT1L1, GOT1; aspartate aminotransferase, mitochondrial: GOT2.
- 4-Methyl-2-oxopentanoate <=> L-Leucine. L-Leucine + 2-Oxoglutarate <=> 4-Methyl-2-oxopentanoate + L-Glutamate (R01090, EC 2.6.1.42). Catalysed by branched-chain amino acid aminotransferase: BCAT2, BCAT1.
- 4-Methyl-2-oxopentanoate => 3-Methylbutanoyl-CoA. 4-Methyl-2-oxopentanoate + CoA + NAD+ <=> 3-Methylbutanoyl-CoA + CO2 + NADH + H+ (R01651, EC 1.2.1.25). Catalysed by 2-oxoisovalerate dehydrogenase E1 component subunit alpha: BCKDHA; 2-oxoisovalerate dehydrogenase E1 component subunit beta: BCKDHB; dihydrolipoyl dehydrogenase: DLD; 2-oxoisovalerate dehydrogenase E2 component (dihydrolipoyl transacylase): DBT.
- L-Alanine <=> Pyruvate. L-Alanine + Glyoxylate <=> Pyruvate + Glycine (R00369, EC 2.6.1.44). Catalysed by alanine-glyoxylate transaminase / (R)-3-amino-2-methylpropionate-pyruvate transaminase: AGXT2; alanine-glyoxylate transaminase / serine-glyoxylate transaminase / serine-pyruvate transaminase: AGXT (100855679).
- Links 2-Oxo-5-methylthiopentanoic acid and Homomethionine. 2-Oxo-5-methylthiopentanoic acid + L-Amino acid <=> Homomethionine + 2-Oxo acid (R08622, EC 2.6.1.-). Catalysed by branched-chain amino acid aminotransferase: BCAT2, BCAT1.
- Links 2-Oxo-6-methylthiohexanoic acid and Dihomomethionine. 2-Oxo-6-methylthiohexanoic acid + L-Amino acid <=> Dihomomethionine + 2-Oxo acid (R08626, EC 2.6.1.-). Catalysed by branched-chain amino acid aminotransferase: BCAT2, BCAT1.

[Modules complete in this genome]
- Lysine degradation, lysine => saccharopine => acetoacetyl-CoA (M00032)
- Citrate cycle, first carbon oxidation, oxaloacetate => 2-oxoglutarate (M00010)
- Pyruvate oxidation, pyruvate => acetyl-CoA (M00307)
